One subsystem of AGORA2 Escherichia coli KTE218, a genome-scale metabolic model of Escherichia coli KTE218, version 2.01: 30 reactions and 45 genes.

reaction | equation | compartment | EC | gene rule | PMID
homoserine O-succinyltransferase | L-homoserine + Succinyl-CoA → CoA + O-Succinyl-L-homoserine | cytosol | 2.3.1.46 | 1181764.3.322.peg | -
O-succinylhomoserine lyase reversible | L-cysteine + O-Succinyl-L-homoserine ⇌ L-cystathionine + H+ + Succinate | cytosol | 4.2.99.9 | A17A_RS21930 or WP_000197205.1 | -
cystathionine b-lyase | L-cystathionine + H2O → L-homocysteine + Ammonium + Pyruvate | cytosol | 4.4.1.8 | 1181764.3.4033_18.peg | -
Adenosylhomocysteinase | S-Adenosyl-L-homocysteine + H2O ⇌ Adenosine + L-homocysteine | cytosol | 3.3.1.1 | WP_000891621.1 or A17A_RS00165 or WP_001007140.1 | -
Cystathionine Beta-Synthase | L-homocysteine + L-serine → L-cystathionine + H2O | cytosol | 4.2.1.22 | 1181764.3.3355_5.peg or 1181764.3.3361_5.peg | -
Methionine Synthase | 5-Methyltetrahydrofolate + L-homocysteine → H+ + L-methionine + 5,6,7,8-Tetrahydrofolate | cytosol | 2.1.1.13 | 1181764.3.327.peg | -
Methionine Adenosyltransferase | ATP + H2O + L-methionine → S-Adenosyl-L-methionine + phosphate + Diphosphate | cytosol | 2.5.1.6 | A17A_RS05175 or A17A_RS26685 | -
Methyltransferase | 5 Methyltetrahydropteroyltri L glutamate + S-Adenosyl-L-homocysteine + H+ ⇌ S-Adenosyl-L-methionine + Tetrahydropteroyltri L glutamate | cytosol | 2.1.1.- | WP_000153937.1 or A17A_RS00230 | -
S-adenosyl-L-methionine:(S)-coclaurine-N-methyltransferase | S-Adenosyl-L-methionine + (S)-Coclaurine ⇌ S-Adenosyl-L-homocysteine + H+ + (S)-N-Methylcoclaurine | cytosol | - | A17A_RS11960 or WP_001620385.1 | -
S-adenosylhomocysteine nucleosidase reversible | S-Adenosyl-L-homocysteine + H2O ⇌ Adenine + S-Ribosyl-L-homocysteine | cytosol | 3.2.2.9 | A17A_RS18260 and A17A_RS18260 | -
S-ribosylhomocysteine cleavage enzyme | S-Ribosyl-L-homocysteine → 4,5-dihydroxy-2,3-pentanedione + L-homocysteine | cytosol | 4.4.1.21 | WP_001130208.1 or A17A_RS06440 | -
5 methyltetrahydropteroyltriglutamate homocysteine S methyltransferase | 5 Methyltetrahydropteroyltri L glutamate + L-homocysteine → L-methionine + Tetrahydropteroyltri L glutamate | cytosol | 2.1.1.14 | 1181764.3.4905_18.peg | -
methionine g lyase | H2O + L-methionine → 2-Oxobutanoate + Methanethiol + Ammonium | cytosol | 4.4.1.11 | A17A_RS10185 | -
O-succinylhomoserine lyase (elimination), reversible | H2O + O-Succinyl-L-homoserine ⇌ 2-Oxobutanoate + H+ + Ammonium + Succinate | cytosol | 4.2.99.9 | A17A_RS21930 or WP_000197205.1 | -
L-methionine methanethiol-lyase | L-methionine ⇌ 2-Aminobut-2-enoate + Methanethiol | cytosol | - | A17A_RS10185 | -
L-methionine-S-oxide reductase, reversible | L-Methionine Sulfoxide + Reduced thioredoxin ⇌ H2O + L-methionine + Oxidized thioredoxin | cytosol | 1.8.4.13, 1.8.4.14 | A17A_RS19960 | -
cysteine synthase (Thiosulfate) | O-Acetyl-L-serine + Reduced thioredoxin + thiosulfate(2-) ⇌ Acetate + L-cysteine + H+ + Sulfite + Oxidized thioredoxin | cytosol | 2.5.1.47 | A17A_RS07475 | -
Cysteine Desulfhydrase | L-cysteine + H2O → Hydrogen sulfide + Ammonium + Pyruvate | cytosol | 4.4.1.1 | A17A_RS04385 or WP_001314161.1 | -
cysteine synthase | O-Acetyl-L-serine + Hydrogen sulfide → Acetate + L-cysteine + H+ | cytosol | 2.5.1.47 | 1181764.3.3355_5.peg or 1181764.3.3361_5.peg | -
Cysteine Transaminase | 2-Oxoglutarate + L-cysteine ⇌ L-glutamate + 3-mercaptopyruvate | cytosol | 2.6.1.1, 2.6.1.3 | WP_000612049.1 | -
2-keto-4-methylthiobutyrate transamination | 2-keto-4-methylthiobutyrate + L-glutamate → 2-Oxoglutarate + L-methionine | cytosol | 2.6.1.5, 2.6.1.57 | A17A_RS16175 | -
3-Mercaptopyruvate:Cyanide Sulfurtransferase | 3-mercaptopyruvate + Sulfite → Pyruvate + thiosulfate(2-) | cytosol | 2.8.1.2 | A17A_RS15440 or WP_000951218.1 | -
3-sulfolactate bisulfite-lyase | 3-Sulfolactate ⇌ H+ + Pyruvate + Sulfite | cytosol | - | WP_001237802.1 or A17A_RS11465 | -
3-Mercaptolactate:NAD+ Oxidoreductase | 3-Mercaptolactate + NAD+ ⇌ H+ + 3-mercaptopyruvate + NADH | cytosol | 1.1.1.27 | A17A_RS20540 or A17A_RS01395 | -
3-Mercaptopyruvate Sulfurtransferase | hydrogen cyanide + 3-mercaptopyruvate → H+ + Pyruvate + thiocyanate | cytosol | 2.8.1.2 | A17A_RS15440 or WP_000951218.1 | -
O-Acetyl-L-homoserine succinate-lyase (adding cysteine) | O-Acetyl-L-homoserine + L-cysteine → Acetate + L-cystathionine + H+ | cytosol | 2.5.1.48 | 1181764.3.250.peg | -
S-adenosyl-L-methionine:S-adenosyl-L-methionine 3-amino-3-carboxypropyltransferase | 3 S-Adenosyl-L-methionine ⇌ 3 5-Methylthioadenosine + 4 H+ + Nicotianamine | cytosol | - | A17A_RS07475 | -
RE3009C | Phosphoadenosine phosphosulfate + Reduced thioredoxin → 2 H+ + adenosine 3,5-bismonophosphate(4-) + Sulfite + Oxidized thioredoxin | cytosol | - | (A17A_RS06090 and unknown gene) or (WP_000213028.1 or WP_000534660.1 or WP_000526507.1) | -
Serine acetyltransferase (EC 2.3.1.30) | Acetyl-CoA + L-serine → O-Acetyl-L-serine + CoA | cytosol | 2.3.1.30 | 1181764.3.1289_4.peg or 1181764.3.4670_1.peg | -
L-Serine Ammonia-Lyase Ec:4.3.1.17 | L-serine → Ammonium + Pyruvate | cytosol | 4.3.1.17 | WP_000624295.1 or WP_000622140.1 or ((A17A_RS10690 or A17A_RS05915 or A17A_RS03810) and (A17A_RS10690 or A17A_RS05915 or A17A_RS03810)) | -

Subsystem: Methionine and cysteine metabolism